A KEGG organism pathway
Organism: Serratia sp. B1 (Prokaryotes > Bacteria > Enterobacteria > Serratia)
Projected from a reference pathway through KEGG orthologs, so not all of it need apply to this organism.
Only part of this genome's gene assignments is listed here.

Genes
  hutH (QEP77_19180): histidine ammonia-lyase [K01745; EC 4.3.1.3]

This pathway is Cornified envelope formation - Serratia sp. B1.
KEGG pathway serb04382
Class: Organismal Systems > Development and regeneration
